Nitrosomonas_europaea_ATCC_19718_SEED_model (chaplenf/microBiome-v2.1): Lysine degradation
Organism: Nitrosomonas europaea ATCC 19718
7 reactions and 6 genes.
The model file names no subsystems; reactions are grouped by the subsystem or pathway that their identifiers have in BiGG, VMH, KEGG or MetaCyc, so a group may be only a fragment of its pathway.

1. 2-Oxoadipate:lipoamde 2-oxidoreductase(decarboxylating and (rxn11955), EC 1.2.4.2
   CO2 + S-Glutaryldihydrolipoamide-E -> 2-Oxoadipate + Lipoamide  (cytosol)
   Genes: peg.2268

2. Glutaryl-CoA:dihydrolipoamide S-succinyltransferase (rxn11960), EC 2.3.1.61
   CoA + S-Glutaryldihydrolipoamide-E -> Dihydrolipoamide + Glutaryl-CoA  (cytosol)
   Genes: peg.2269

3. Glutaryl-CoA:dihydrolipoamide S-succinyltransferase (rxn11968), EC 2.6.1.21
   L-Lysine + 2-Oxo acid <-> H+ + 2-Oxo-6-aminocaproate + D-Amino acid  (cytosol)
   Genes: peg.1426

4. 6-Amino-2-oxohexanoate cyclation (rxn02916)
   2-Oxo-6-aminocaproate -> H2O + H+ + delta1-Piperideine-2-carboxylate  (cytosol)

5. L-Lysine carboxy-lyase (rxn00322), EC 4.1.1.18
   L-Lysine + H+ -> CO2 + Cadaverine  (cytosol)
   Genes: peg.882

6. L-Lysine 2,3-aminomutase (rxn00321), EC 5.4.3.2
   L-Lysine <-> L-beta-Lysine  (cytosol)
   Genes: peg.1199

7. Butanoyl-CoA:(acceptor) 2,3-oxidoreductase (rxn00868), EC 1.3.1.44
   NADH + H+ + Crotonyl-CoA -> NADH_C21H27N7O14P2 + Butyryl-CoA  (cytosol)
   Genes: peg.1487

Genes: peg.2268, peg.2269, peg.1426, peg.882, peg.1199, peg.1487